Generated by homology with MetaCyc database (JunGeng/Microbiota-D3), a genome-scale metabolic model of Bilophila wadsworthia ATCC 49260: subsystems with one or two reactions (part 3 of 5)

L-alanine degradation IV
- L-alanine + NAD+ + H2O -> ammonium + NADH + H+ + pyruvate in the system. alanine dehydrogenase;L-alanine dehydrogenase (EC 1.4.1.1), encoded by ald [WP_005028751.1].

L-alanine biosynthesis II
- 2-oxoglutarate + L-alanine <-> L-glutamate + pyruvate in the system. alanine aminotransferase;alanine:2-oxoglutarate aminotransferase;alanine transaminase;glutamatemdashpyruvate aminotransferase;L-alanine:2-oxoglutarate aminotransferase (EC 2.6.1.2), encoded by WP_029434737.1.

L-alanine degradation II (to D-lactate)
- 2-oxoglutarate + L-alanine <-> L-glutamate + pyruvate in the system. alanine aminotransferase;alanine:2-oxoglutarate aminotransferase;alanine transaminase;glutamatemdashpyruvate aminotransferase;L-alanine:2-oxoglutarate aminotransferase (EC 2.6.1.2), encoded by WP_029434737.1.

L-alanine degradation III
- 2-oxoglutarate + L-alanine <-> L-glutamate + pyruvate in the system. alanine aminotransferase;alanine:2-oxoglutarate aminotransferase;alanine transaminase;glutamatemdashpyruvate aminotransferase;L-alanine:2-oxoglutarate aminotransferase (EC 2.6.1.2), encoded by WP_029434737.1.

ubiquinol-10 biosynthesis (eukaryotic)
- all trans-decaprenyl-2-methoxy-6-1,4-benzoquinol + S-Adenosyl-L-methionine -> S-adenosyl-L-homocysteine + 6-methoxy-3-methyl-2-all-trans-decaprenyl-1,4-benzoquinol + H+ in the system. ubiquinone biosynthesis methyltransferase;6-decaprenyl-2-methoxy-1,4-benzoquinol methylase (EC 2.1.1.201), encoded by WP_016360842.1.

ubiquinol-10 biosynthesis (prokaryotic)
- all trans-decaprenyl-2-methoxy-6-1,4-benzoquinol + S-Adenosyl-L-methionine -> S-adenosyl-L-homocysteine + 6-methoxy-3-methyl-2-all-trans-decaprenyl-1,4-benzoquinol + H+ in the system. ubiquinone biosynthesis methyltransferase;6-decaprenyl-2-methoxy-1,4-benzoquinol methylase (EC 2.1.1.201), encoded by WP_016360842.1.

dissimilatory sulfate reduction II (to thiosulfate)
- AMP + an oxidized electron carrier + 2 H+ + sulfite <-> adenosine 5'-phosphosulfate + A(H2) in the system. adenylylsulfate reductase;APS reductase (EC 1.8.99.2), encoded by WP_156034324.1.

sulfite oxidation II
- AMP + an oxidized electron carrier + 2 H+ + sulfite <-> adenosine 5'-phosphosulfate + A(H2) in the system. adenylylsulfate reductase;APS reductase (EC 1.8.99.2), encoded by WP_156034324.1.

sulfite oxidation III
- AMP + an oxidized electron carrier + 2 H+ + sulfite <-> adenosine 5'-phosphosulfate + A(H2) in the system. adenylylsulfate reductase;APS reductase (EC 1.8.99.2), encoded by WP_156034324.1.

L-methionine degradation I (to L-homocysteine)
- S-adenosyl-L-homocysteine + H2O -> adenosine + L-homocysteine in the system. S-adenosylhomocysteine hydrolase;adenosylhomocysteinase (EC 3.3.1.1), encoded by WP_005027987.1.
- ATP + L-methionine + H2O -> diphosphate + phosphate + S-Adenosyl-L-methionine in the system. methionine adenosyltransferase;S-adenosylmethionine synthetase;S-adenosylmethionine synthase (EC 2.5.1.6), encoded by WP_005028425.1.

4-aminobenzoate biosynthesis
- 4-amino-4-deoxychorismate -> 4-aminobenzoate + H+ + pyruvate in the system. aminodeoxychorismate lyase;4-amino-4-deoxychorismate lyase (EC 4.1.3.38), encoded by WP_029436360.1.

fatty acid beta-oxidation (peroxisome, yeast)
- ATP + CoA + CPD66-39 -> AMP + diphosphate + Saturated-Fatty-Acyl-CoA in the system. fatty acid:CoA ligase (AMP-forming);Long-chain-fatty-acid--CoA ligase 5;fatty acid-CoA ligase;Long-chain-fatty-acid--CoA ligase ACSBG1;short chain acyl-CoA synthetase;Long-chain-fatty-acid--CoA ligase 6;fatty acyl-CoA synthetase;Long-chain-fatty-acid--CoA ligase 3;2,3,4-saturated fatty acyl-CoA ligase;long-chain acyl-CoA synthetase;Long-chain-fatty-acid--CoA ligase ACSBG2;Long-chain-fatty-acid--CoA ligase 4 (EC 6.2.1.3), encoded by WP_029435637.1.

fatty acid beta-oxidation I
- ATP + CoA + CPD66-39 -> AMP + diphosphate + Saturated-Fatty-Acyl-CoA in the system. fatty acid:CoA ligase (AMP-forming);Long-chain-fatty-acid--CoA ligase 5;fatty acid-CoA ligase;Long-chain-fatty-acid--CoA ligase ACSBG1;short chain acyl-CoA synthetase;Long-chain-fatty-acid--CoA ligase 6;fatty acyl-CoA synthetase;Long-chain-fatty-acid--CoA ligase 3;2,3,4-saturated fatty acyl-CoA ligase;long-chain acyl-CoA synthetase;Long-chain-fatty-acid--CoA ligase ACSBG2;Long-chain-fatty-acid--CoA ligase 4 (EC 6.2.1.3), encoded by WP_029435637.1.

fatty acid beta-oxidation II (peroxisome)
- ATP + CoA + CPD66-39 -> AMP + diphosphate + Saturated-Fatty-Acyl-CoA in the system. fatty acid:CoA ligase (AMP-forming);Long-chain-fatty-acid--CoA ligase 5;fatty acid-CoA ligase;Long-chain-fatty-acid--CoA ligase ACSBG1;short chain acyl-CoA synthetase;Long-chain-fatty-acid--CoA ligase 6;fatty acyl-CoA synthetase;Long-chain-fatty-acid--CoA ligase 3;2,3,4-saturated fatty acyl-CoA ligase;long-chain acyl-CoA synthetase;Long-chain-fatty-acid--CoA ligase ACSBG2;Long-chain-fatty-acid--CoA ligase 4 (EC 6.2.1.3), encoded by WP_029435637.1.

fatty acid beta-oxidation VI (peroxisome)
- ATP + CoA + CPD66-39 -> AMP + diphosphate + Saturated-Fatty-Acyl-CoA in the system. fatty acid:CoA ligase (AMP-forming);Long-chain-fatty-acid--CoA ligase 5;fatty acid-CoA ligase;Long-chain-fatty-acid--CoA ligase ACSBG1;short chain acyl-CoA synthetase;Long-chain-fatty-acid--CoA ligase 6;fatty acyl-CoA synthetase;Long-chain-fatty-acid--CoA ligase 3;2,3,4-saturated fatty acyl-CoA ligase;long-chain acyl-CoA synthetase;Long-chain-fatty-acid--CoA ligase ACSBG2;Long-chain-fatty-acid--CoA ligase 4 (EC 6.2.1.3), encoded by WP_029435637.1.

L-cysteine biosynthesis I
- acetyl-CoA + L-serine -> O-acetyl-L-serine + CoA in the system. serine acetyltransferase;serine O-acetyltransferase (EC 2.3.1.30), encoded by WP_005028785.1 or WP_016360809.1.
- O-acetyl-L-serine + hydrogen sulfide <-> acetate + L-cysteine + H+ in the system. cysteine synthase;L-cysteine synthase;O-acetylserine sulfhydrylase (EC 2.5.1.47), encoded by WP_005026804.1.

L-glutamine biosynthesis III
- citrate <-> cis-aconitate + H2O in the system. citrate hydro-lyase;citrate dehydratase;citrate hydro-lyase (cis-aconitate-forming);aconitase;aconitate hydratase;Cytoplasmic aconitate hydratase, encoded by WP_029436321.1.
- cis-aconitate + H2O <-> D-threo-isocitrate in the system. D-threo-isocitrate hydro-lyase (cis-aconitate-forming);aconitate hydratase;aconitase, encoded by WP_029436321.1.

glyoxylate cycle
- citrate <-> cis-aconitate + H2O in the system. citrate hydro-lyase;citrate dehydratase;citrate hydro-lyase (cis-aconitate-forming);aconitase;aconitate hydratase;Cytoplasmic aconitate hydratase, encoded by WP_029436321.1.
- cis-aconitate + H2O <-> D-threo-isocitrate in the system. D-threo-isocitrate hydro-lyase (cis-aconitate-forming);aconitate hydratase;aconitase, encoded by WP_029436321.1.

menaquinol-7 biosynthesis
- all-trans-heptaprenyl diphosphate + 1,4-dihydroxy-2-naphthoate + H+ -> CO2 + demethylmenaquinol-7 + diphosphate in the system. 1,4-dihydroxy-2-naphthoate heptaprenyltransferase (EC 2.5.1.74), encoded by WP_005024679.1.

L-ornithine biosynthesis I
- 2-oxoglutarate + N-acetyl-L-ornithine <-> N-acetyl-L-glutamate 5-semialdehyde + L-glutamate in the system. acetylornithine aminotransferase;acetylornithine transaminase;N-acetylornithine aminotransferase (EC 2.6.1.11), encoded by WP_005025411.1.
- N-acetyl-L-glutamate + ATP <-> ADP + N-acetylglutamyl-phosphate in the system. acetylglutamate kinase (EC 2.7.2.8), encoded by argB [WP_005024963.1].

protein O-glycosylation (Neisseria)
- N,N'-diacetyl-alpha-D-bacillosaminyl-diphospho-tri-trans,hepta-cis-undecaprenol + UDP-alpha-D-galactose -> alpha-D-galactosyl-(1rarr3)-N,N'-diacetyl-alpha-D-bacillosaminyl-diphospho-di-trans,octa-cis-undecaprenol + H+ + UDP in the system. galactosaminyl-alpha1,3-N,N'-diacetylbacillosaminyl-alpha1-diphospho-di-trans,octa-cis-undecaprenol synthase, encoded by WP_029435625.1. PMID 21542610.

(R)- and (S)-3-hydroxybutanoate biosynthesis (engineered)
- 2 acetyl-CoA <-> acetoacetyl-CoA + CoA in the system. acetyl-CoA C-acetyltransferase;acetoacetyl-CoA thiolase;acetyl-CoA acetyltransferase;acetoacetyl-CoA beta-ketothiolase (EC 2.3.1.9), encoded by WP_029434513.1.
- NAD+ + (S)-3-hydroxybutanoyl-CoA <-> acetoacetyl-CoA + NADH + H+ in the system. (S)-3-hydroxybutyryl-CoA dehydrogenase;hydroxybutyryl-coA dehydrogenase;(S)-3-hydroxybutanoyl-CoA dehydrogeanse (EC 1.1.1.35), encoded by WP_029434514.1.

acetoacetate degradation (to acetyl CoA)
- 2 acetyl-CoA <-> acetoacetyl-CoA + CoA in the system. acetyl-CoA C-acetyltransferase;acetoacetyl-CoA thiolase;acetyl-CoA acetyltransferase;acetoacetyl-CoA beta-ketothiolase (EC 2.3.1.9), encoded by WP_029434513.1.

acetyl-CoA fermentation to butanoate II
- 2 acetyl-CoA <-> acetoacetyl-CoA + CoA in the system. acetyl-CoA C-acetyltransferase;acetoacetyl-CoA thiolase;acetyl-CoA acetyltransferase;acetoacetyl-CoA beta-ketothiolase (EC 2.3.1.9), encoded by WP_029434513.1.
- butanoyl-CoA + ETF-Oxidized + H+ <-> crotonyl-CoA + ETF-Reduced in the system. butyryl-CoA dehydrogenase;butanoyl-CoA dehydrogenase (EC 1.3.8.1), encoded by WP_029434515.1. PMID 13130521, 13319294, 13130522, 7601336.

ethylmalonyl-CoA pathway
- 2 acetyl-CoA <-> acetoacetyl-CoA + CoA in the system. acetyl-CoA C-acetyltransferase;acetoacetyl-CoA thiolase;acetyl-CoA acetyltransferase;acetoacetyl-CoA beta-ketothiolase (EC 2.3.1.9), encoded by WP_029434513.1.
- ATP + CoA + (S)-malate <-> ADP + (S)-malyl-CoA + phosphate in the system. malate thiokinase (EC 6.2.1.9), encoded by WP_029434817.1.

isoprene biosynthesis II (engineered)
- 2 acetyl-CoA <-> acetoacetyl-CoA + CoA in the system. acetyl-CoA C-acetyltransferase;acetoacetyl-CoA thiolase;acetyl-CoA acetyltransferase;acetoacetyl-CoA beta-ketothiolase (EC 2.3.1.9), encoded by WP_029434513.1.

isopropanol biosynthesis (engineered)
- CoA + 2 Oxidized-ferredoxins + pyruvate <-> acetyl-CoA + CO2 + H+ + 2 Reduced-ferredoxins in the system. pyruvate synthase;pyruvate:ferredoxin oxidoreductase;pyruvate ferredoxin oxidoreductase;pyruvate-ferredoxin oxidoreductase (EC 1.2.7.1), encoded by WP_029434921.1.
- 2 acetyl-CoA <-> acetoacetyl-CoA + CoA in the system. acetyl-CoA C-acetyltransferase;acetoacetyl-CoA thiolase;acetyl-CoA acetyltransferase;acetoacetyl-CoA beta-ketothiolase (EC 2.3.1.9), encoded by WP_029434513.1.

ketogenesis
- 2 acetyl-CoA <-> acetoacetyl-CoA + CoA in the system. acetyl-CoA C-acetyltransferase;acetoacetyl-CoA thiolase;acetyl-CoA acetyltransferase;acetoacetyl-CoA beta-ketothiolase (EC 2.3.1.9), encoded by WP_029434513.1.

ketolysis
- 2 acetyl-CoA <-> acetoacetyl-CoA + CoA in the system. acetyl-CoA C-acetyltransferase;acetoacetyl-CoA thiolase;acetyl-CoA acetyltransferase;acetoacetyl-CoA beta-ketothiolase (EC 2.3.1.9), encoded by WP_029434513.1.

mevalonate pathway I
- 2 acetyl-CoA <-> acetoacetyl-CoA + CoA in the system. acetyl-CoA C-acetyltransferase;acetoacetyl-CoA thiolase;acetyl-CoA acetyltransferase;acetoacetyl-CoA beta-ketothiolase (EC 2.3.1.9), encoded by WP_029434513.1.

mevalonate pathway II (archaea)
- 2 acetyl-CoA <-> acetoacetyl-CoA + CoA in the system. acetyl-CoA C-acetyltransferase;acetoacetyl-CoA thiolase;acetyl-CoA acetyltransferase;acetoacetyl-CoA beta-ketothiolase (EC 2.3.1.9), encoded by WP_029434513.1.

mevalonate pathway III (archaea)
- 2 acetyl-CoA <-> acetoacetyl-CoA + CoA in the system. acetyl-CoA C-acetyltransferase;acetoacetyl-CoA thiolase;acetyl-CoA acetyltransferase;acetoacetyl-CoA beta-ketothiolase (EC 2.3.1.9), encoded by WP_029434513.1.

polyhydroxybutanoate biosynthesis
- 2 acetyl-CoA <-> acetoacetyl-CoA + CoA in the system. acetyl-CoA C-acetyltransferase;acetoacetyl-CoA thiolase;acetyl-CoA acetyltransferase;acetoacetyl-CoA beta-ketothiolase (EC 2.3.1.9), encoded by WP_029434513.1.

pyruvate fermentation to acetone
- CoA + 2 Oxidized-ferredoxins + pyruvate <-> acetyl-CoA + CO2 + H+ + 2 Reduced-ferredoxins in the system. pyruvate synthase;pyruvate:ferredoxin oxidoreductase;pyruvate ferredoxin oxidoreductase;pyruvate-ferredoxin oxidoreductase (EC 1.2.7.1), encoded by WP_029434921.1.
- 2 acetyl-CoA <-> acetoacetyl-CoA + CoA in the system. acetyl-CoA C-acetyltransferase;acetoacetyl-CoA thiolase;acetyl-CoA acetyltransferase;acetoacetyl-CoA beta-ketothiolase (EC 2.3.1.9), encoded by WP_029434513.1.

pyruvate fermentation to (R)-acetoin I
- H+ + 2 pyruvate -> (S)-2-acetolactate + CO2 in the system. pyruvate:pyruvate acetaldehydetransferase (decarboxylating);alpha-acetolactate synthase;(S)-2-acetolactate synthase (EC 2.2.1.6), encoded by ilvB [WP_005026704.1] or ilvN [WP_005026706.1] or WP_029436068.1.

pyruvate fermentation to (R)-acetoin II
- H+ + 2 pyruvate -> (S)-2-acetolactate + CO2 in the system. pyruvate:pyruvate acetaldehydetransferase (decarboxylating);alpha-acetolactate synthase;(S)-2-acetolactate synthase (EC 2.2.1.6), encoded by ilvB [WP_005026704.1] or ilvN [WP_005026706.1] or WP_029436068.1.

pyruvate fermentation to (S)-acetoin
- H+ + 2 pyruvate -> (S)-2-acetolactate + CO2 in the system. pyruvate:pyruvate acetaldehydetransferase (decarboxylating);alpha-acetolactate synthase;(S)-2-acetolactate synthase (EC 2.2.1.6), encoded by ilvB [WP_005026704.1] or ilvN [WP_005026706.1] or WP_029436068.1.

pyruvate fermentation to isobutanol (engineered)
- H+ + 2 pyruvate -> (S)-2-acetolactate + CO2 in the system. pyruvate:pyruvate acetaldehydetransferase (decarboxylating);alpha-acetolactate synthase;(S)-2-acetolactate synthase (EC 2.2.1.6), encoded by ilvB [WP_005026704.1] or ilvN [WP_005026706.1] or WP_029436068.1.
- (S)-2-acetolactate + NADPH + H+ -> (2R)-2,3-dihydroxy-3-methylbutanoate + NADP+ in the system. (R)-2,3-dihydroxy-3-methylbutanoate isomeroreductase;(2R)-2,3-dihydroxy-3-methylbutanoate:NADP+ oxidoreductase (isomerizing) (EC 1.1.1.86), encoded by ilvC [WP_005026709.1].

acetate and ATP formation from acetyl-CoA I
- acetate + ATP <-> acetyl phosphate + ADP in the system. acetate kinase (EC 2.7.2.1), encoded by WP_005027014.1 or WCP94_RS14875 [WP_016361012.1].
- acetyl-CoA + phosphate <-> acetyl phosphate + CoA in the system. phosphate acetyltransferase;phosphotransacetylase (EC 2.3.1.8), encoded by WP_029434922.1 or WP_029436478.1.

glycine degradation (Stickland reaction)
- acetate + ATP <-> acetyl phosphate + ADP in the system. acetate kinase (EC 2.7.2.1), encoded by WP_005027014.1 or WCP94_RS14875 [WP_016361012.1].
- glycine + H+ + phosphate + Red-Thioredoxin -> acetyl phosphate + ammonium + Ox-Thioredoxin + H2O in the system. glycine reductase (EC 1.21.4.2), encoded by WP_029434749.1 or WP_029434750.1 or WP_081847469.1.

methanogenesis from acetate
- acetate + ATP <-> acetyl phosphate + ADP in the system. acetate kinase (EC 2.7.2.1), encoded by WP_005027014.1 or WCP94_RS14875 [WP_016361012.1].
- acetyl-CoA + phosphate <-> acetyl phosphate + CoA in the system. phosphate acetyltransferase;phosphotransacetylase (EC 2.3.1.8), encoded by WP_029434922.1 or WP_029436478.1.

pyruvate fermentation to acetate IV
- acetate + ATP <-> acetyl phosphate + ADP in the system. acetate kinase (EC 2.7.2.1), encoded by WP_005027014.1 or WCP94_RS14875 [WP_016361012.1].
- acetyl-CoA + phosphate <-> acetyl phosphate + CoA in the system. phosphate acetyltransferase;phosphotransacetylase (EC 2.3.1.8), encoded by WP_029434922.1 or WP_029436478.1.

2'-deoxy-alpha-D-ribose 1-phosphate degradation
- acetaldehyde + CoA + NAD+ <-> acetyl-CoA + NADH + H+ in the system. acetaldehyde dehydrogenase (acylating);acetaldehyde dehydrogenase (acetylating);acylating aldehyde dehydrogenase (EC 1.2.1.10), encoded by adhE [WP_005024907.1].

2-aminoethylphosphonate degradation I
- acetaldehyde + CoA + NAD+ <-> acetyl-CoA + NADH + H+ in the system. acetaldehyde dehydrogenase (acylating);acetaldehyde dehydrogenase (acetylating);acylating aldehyde dehydrogenase (EC 1.2.1.10), encoded by adhE [WP_005024907.1].

2-hydroxypenta-2,4-dienoate degradation
- acetaldehyde + CoA + NAD+ <-> acetyl-CoA + NADH + H+ in the system. acetaldehyde dehydrogenase (acylating);acetaldehyde dehydrogenase (acetylating);acylating aldehyde dehydrogenase (EC 1.2.1.10), encoded by adhE [WP_005024907.1].

L-threonine degradation IV
- acetaldehyde + CoA + NAD+ <-> acetyl-CoA + NADH + H+ in the system. acetaldehyde dehydrogenase (acylating);acetaldehyde dehydrogenase (acetylating);acylating aldehyde dehydrogenase (EC 1.2.1.10), encoded by adhE [WP_005024907.1].

ethanol degradation I
- acetaldehyde + CoA + NAD+ <-> acetyl-CoA + NADH + H+ in the system. acetaldehyde dehydrogenase (acylating);acetaldehyde dehydrogenase (acetylating);acylating aldehyde dehydrogenase (EC 1.2.1.10), encoded by adhE [WP_005024907.1].

pyruvate fermentation to ethanol I
- acetaldehyde + CoA + NAD+ <-> acetyl-CoA + NADH + H+ in the system. acetaldehyde dehydrogenase (acylating);acetaldehyde dehydrogenase (acetylating);acylating aldehyde dehydrogenase (EC 1.2.1.10), encoded by adhE [WP_005024907.1].

pyruvate fermentation to ethanol III
- acetaldehyde + CoA + NAD+ <-> acetyl-CoA + NADH + H+ in the system. acetaldehyde dehydrogenase (acylating);acetaldehyde dehydrogenase (acetylating);acylating aldehyde dehydrogenase (EC 1.2.1.10), encoded by adhE [WP_005024907.1].
- CoA + 2 Oxidized-ferredoxins + pyruvate <-> acetyl-CoA + CO2 + H+ + 2 Reduced-ferredoxins in the system. pyruvate synthase;pyruvate:ferredoxin oxidoreductase;pyruvate ferredoxin oxidoreductase;pyruvate-ferredoxin oxidoreductase (EC 1.2.7.1), encoded by WP_029434921.1.

triethylamine degradation
- acetaldehyde + CoA + NAD+ <-> acetyl-CoA + NADH + H+ in the system. acetaldehyde dehydrogenase (acylating);acetaldehyde dehydrogenase (acetylating);acylating aldehyde dehydrogenase (EC 1.2.1.10), encoded by adhE [WP_005024907.1].

8-amino-7-oxononanoate biosynthesis III
- ATP + CoA + pimelate -> AMP + pimeloyl-CoA + diphosphate in the system. 6-carboxyhexanoate-CoA ligase;6-carboxyhexanoate--CoA ligase;pimeloyl-CoA synthetase (EC 6.2.1.14), encoded by WP_029436106.1.
- pimeloyl-CoA + L-alanine + H+ -> 8-amino-7-oxononanoate + CO2 + CoA in the system. 8-amino-7-oxononanoate synthase (EC 2.3.1.47), encoded by WP_029434380.1.

formaldehyde oxidation I
- 6-phospho D-glucono-1,5-lactone + H2O -> D-gluconate 6-phosphate + H+ in the system. 6-phosphogluconolactonase (EC 3.1.1.31), encoded by WP_029436629.1.
- D-glucose-6-phosphate <-> beta-D-fructofuranose 6-phosphate in the system. phosphohexose isomerase;phosphoglucose isomerase;glucose-6-phosphate isomerase;Glucose-6-phosphate isomerase;glucose 6-phosphate isomerase (EC 5.3.1.9), encoded by WP_029436417.1.

pentose phosphate pathway (oxidative branch) I
- 6-phospho D-glucono-1,5-lactone + H2O -> D-gluconate 6-phosphate + H+ in the system. 6-phosphogluconolactonase (EC 3.1.1.31), encoded by WP_029436629.1.

superpathway of glycolysis and the Entner-Doudoroff pathway
- 6-phospho D-glucono-1,5-lactone + H2O -> D-gluconate 6-phosphate + H+ in the system. 6-phosphogluconolactonase (EC 3.1.1.31), encoded by WP_029436629.1.

lipoate biosynthesis and incorporation I
- 3-methylcrotonoyl-CoA-carboxylase-lysine + Octanoyl-ACP -> Acyl carrier protein + Octanoylated-domains + H+ in the system. LIPoyl ligase 2;octanoyl transferase (EC 2.3.1.181), encoded by WP_029434390.1.
- Fe4S4-Cluster-Protein + Octanoylated-domains + 6 H+ + 2 Reduced-ferredoxins + 2 S-Adenosyl-L-methionine -> 2 5'-deoxyadenosine + 2 sulfide(2-) + (R)-N(6)-dihydrolipoyl-L-lysine residue + 4 Fe2+ + Iron-Sulfur-Cluster-Scaffold-Proteins + 2 L-methionine + 2 Oxidized-ferredoxins in the system. lipoyl synthase (EC 2.8.1.8), encoded by WP_029434391.1.

lipoate biosynthesis and incorporation II
- ATP + octanoate + 3-methylcrotonoyl-CoA-carboxylase-lysine -> AMP + Octanoylated-domains + diphosphate + H+ in the system. lipoate-protein ligase;octanoate-non-lipoylated apo domain ligase (EC 6.3.1.20), encoded by WP_029435985.1 or WP_081847446.1.
- Fe4S4-Cluster-Protein + Octanoylated-domains + 6 H+ + 2 Reduced-ferredoxins + 2 S-Adenosyl-L-methionine -> 2 5'-deoxyadenosine + 2 sulfide(2-) + (R)-N(6)-dihydrolipoyl-L-lysine residue + 4 Fe2+ + Iron-Sulfur-Cluster-Scaffold-Proteins + 2 L-methionine + 2 Oxidized-ferredoxins in the system. lipoyl synthase (EC 2.8.1.8), encoded by WP_029434391.1.

lipoate biosynthesis and incorporation III (Bacillus)
- Fe4S4-Cluster-Protein + Octanoylated-domains + 6 H+ + 2 Reduced-ferredoxins + 2 S-Adenosyl-L-methionine -> 2 5'-deoxyadenosine + 2 sulfide(2-) + (R)-N(6)-dihydrolipoyl-L-lysine residue + 4 Fe2+ + Iron-Sulfur-Cluster-Scaffold-Proteins + 2 L-methionine + 2 Oxidized-ferredoxins in the system. lipoyl synthase (EC 2.8.1.8), encoded by WP_029434391.1.

ferulate degradation
- ATP + CoA + ferulate -> AMP + trans-feruloyl-CoA + diphosphate in the system. ferulate coenzyme A ligase;feruloyl-CoA synthetase (EC 6.2.1.34), encoded by WP_016361088.1.

suberin monomers biosynthesis
- ATP + CoA + ferulate -> AMP + trans-feruloyl-CoA + diphosphate in the system. ferulate coenzyme A ligase;feruloyl-CoA synthetase (EC 6.2.1.34), encoded by WP_016361088.1.
- ATP + CoA + trans-caffeate -> AMP + trans-caffeoyl-CoA + diphosphate in the system. trans-caffeate--CoA ligase;trans-caffeate:CoA ligase;trans-caffeate coenzyme A ligase;caffeoyl-CoA synthetase;caffeate-CoA ligase (EC 6.2.1.12), encoded by WP_016361088.1.

fructose 2,6-bisphosphate biosynthesis
- ATP + beta-D-fructofuranose 6-phosphate -> ADP + beta-D-fructose 2,6-bisphosphate + H+ in the system. fructose-6P, 2 kinase (EC 2.7.1.105), encoded by WCP94_RS08865 [WP_005025116.1].
- beta-D-fructose 2,6-bisphosphate + H2O -> beta-D-fructofuranose 6-phosphate + phosphate in the system. fructose-2,6-bisphosphatase (EC 3.1.3.46), encoded by WCP94_RS08865 [WP_005025116.1].

2-oxoisovalerate decarboxylation to isobutanoyl-CoA
- BCAA-dehydrogenase-DH-lipoyl + NAD+ <-> BCAA-dehydrogenase-lipoyl + NADH + H+ in the system. dihydrolipoamide dehydrogenase;dihydrolipoyl dehydrogenase;lipoamide acyltransferase N6-(dihydrolipoyl)lysine:NAD+ oxidoreductase (EC 1.8.1.4), encoded by WP_005024313.1 or WP_029434333.1 or WP_029434741.1 or WP_029435069.1. PMID 13767908, 13471525, 16746974, 10966480.

5-hydroxymethylfurfural degradation
- furan-2,5-dicarboxylate + H+ -> 2-furoate + CO2 in the system. 2,5-furan decarboxylase, encoded by WP_005030619.1 or WP_029434794.1.
- an oxidized electron carrier + 2-furoyl-CoA + H2O -> A(H2) + S-(5-hydroxy-2-furoyl)-CoA in the system. furoyl-CoA dehydrogenase (EC 1.3.99.8), encoded by WP_005026452.1.

S-methyl-5-thio-alpha-D-ribose 1-phosphate degradation I
- S-methyl-5-thio-alpha-D-ribose 1-phosphate -> 5-(methylsulfanyl)-ribulose 1-phosphate in the system. 5-methylthioribose-1-phosphate isomerase (EC 5.3.1.23), encoded by WP_005026837.1.

S-methyl-5-thio-alpha-D-ribose 1-phosphate degradation II
- S-methyl-5-thio-alpha-D-ribose 1-phosphate -> 5-(methylsulfanyl)-ribulose 1-phosphate in the system. 5-methylthioribose-1-phosphate isomerase (EC 5.3.1.23), encoded by WP_005026837.1.

toluene degradation to benzoyl-CoA (anaerobic)
- 2-carboxymethyl-3-hydroxyphenylpropanoyl-CoA + NAD+ -> benzoylsuccinyl-CoA + NADH + H+ in the system. 2-carboxymethyl-3-hydroxyphenylpropanoyl-CoA dehydrogenase, encoded by WP_029434303.1.

S-methyl-5'-thioadenosine degradation II
- S-methyl-5'-thioadenosine + phosphate -> adenine + S-methyl-5-thio-alpha-D-ribose 1-phosphate in the system. S-methyl-5'-thioadenosine phosphorylase;5'-methylthioadenosine phosphorylase (EC 2.4.2.28), encoded by WP_034506226.1.

myo-inositol degradation I
- ATP + 5-dehydro-2-deoxy-D-gluconate -> ADP + 5-dehydro-2-deoxy-D-gluconate 6-phosphate + H+ in the system. 5-dehydro-2-deoxy-D-gluconate kinase;5-dehydro-2-deoxygluconokinase (EC 2.7.1.92), encoded by WP_029434495.1.
- CoA + 3-oxopropanoate + NAD+ -> acetyl-CoA + CO2 + NADH in the system. malonate-semialdehyde dehydrogenase;malonate semialdehyde dehydrogenase (EC 1.2.1.18), encoded by WP_029436288.1.

nitrate reduction X (dissimilatory, periplasmic)
- 2 Cytochromes-C-Oxidized + UQH2 -> 2 H+ + 2 A-REDUCED-TORY-PROTEIN + UQ in the system. ubiquinolmdash[NapC cytochrome] reductase, encoded by WP_029436380.1.
- nitrate + 2 H+ + 2 A-REDUCED-TORY-PROTEIN -> nitrite + 2 Cytochromes-C-Oxidized + H2O in the system. nitrate reductase (cytochrome) (EC 1.9.6.1), encoded by WP_029436381.1.

sulfolactate degradation III
- L-cysteate + H2O -> ammonium + H+ + pyruvate + sulfite in the system. L-cysteate sulfo-lyase (EC 4.4.1.25), encoded by WP_005024830.1 or WP_029435411.1.

lipoprotein posttranslational modification
- L-1-PHOSPHATIDYL-GLYCEROL + -Cys- -> a [prolipoprotein]-S-1,2-diacyl-sn-glyceryl-L-cysteine + H+ + sn-glycerol 1-phosphate in the system. phosphatidylglycerolmdashprolipoprotein diacylglyceryl transferase (EC 2.5.1.145), encoded by WP_029435921.1.

di-trans,poly-cis-undecaprenyl phosphate biosynthesis
- 8 isopentenyl diphosphate + (2E,6E)-farnesyl diphosphate -> 8 diphosphate + di-trans,octa-cis-undecaprenyl diphosphate in the system. di-trans,poly-cis-decaprenyl diphosphate:isopentenyl-diphosphate undecaprenylcistransferase (EC 2.5.1.31), encoded by WP_005025523.1.
- di-trans,octa-cis-undecaprenyl diphosphate + H2O -> di-trans,octa-cis-undecaprenyl phosphate + H+ + phosphate in the system. undecaprenyl pyrophosphate phosphatase (EC 3.6.1.27), encoded by WP_005025385.1.

octaprenyl diphosphate biosynthesis
- 5 isopentenyl diphosphate + (2E,6E)-farnesyl diphosphate -> all-trans-octaprenyl diphosphate + 5 diphosphate in the system. all-trans-octaprenyl-diphosphate synthase;octaprenyl diphosphate synthase (EC 2.5.1.90), encoded by WP_005029409.1.

uracil degradation III
- 3-oxopropanoate + NADPH + H+ -> 3-hydroxypropanoate + NADP+ in the system. malonic semialdehyde reductase;malonate semialdehyde reductase;3-hydroxypropionate:NADP+ oxidoreductase (EC 1.1.1.298), encoded by WP_005024029.1 or WP_005028185.1.

fatty acid biosynthesis initiation II
- acetyl-CoA + Acyl carrier protein <-> Acetyl-ACP + CoA in the system. [acyl-carrier-protein] S-acetyltransferase;acetyl CoA:ACP transacylase;acetyl-CoA:ACP transacylase (EC 2.3.1.86, 2.3.1.85, 2.3.1.38), encoded by WP_029436272.1.
- Acetyl-ACP + Malonyl-acyl-carrierprotein- + H+ -> Acyl carrier protein + Acetoacetyl-ACP + CO2 in the system. acetoacetyl-[acp] synthase;3-oxoacyl-[acyl-carrier-protein] synthase (EC 2.3.1.179, 2.3.1.41, 2.3.1.85, 2.3.1.86), encoded by WP_029434382.1.

superpathway of fatty acid biosynthesis initiation (E. coli)
- acetyl-CoA + Acyl carrier protein <-> Acetyl-ACP + CoA in the system. [acyl-carrier-protein] S-acetyltransferase;acetyl CoA:ACP transacylase;acetyl-CoA:ACP transacylase (EC 2.3.1.86, 2.3.1.85, 2.3.1.38), encoded by WP_029436272.1.
- Acetyl-ACP + Malonyl-acyl-carrierprotein- + H+ -> Acyl carrier protein + Acetoacetyl-ACP + CO2 in the system. acetoacetyl-[acp] synthase;3-oxoacyl-[acyl-carrier-protein] synthase (EC 2.3.1.179, 2.3.1.41, 2.3.1.85, 2.3.1.86), encoded by WP_029434382.1.

ethylene glycol biosynthesis (engineered)
- 2-dehydro-3-deoxy-D-arabinonate <-> glycolaldehyde + pyruvate in the system. 2-dehydro-3-deoxy-D-arabinonate aldolase;2-dehydro-3-deoxy-D-pentonate aldolase (EC 4.1.2.28), encoded by WP_029434606.1.

phosphopantothenate biosynthesis I
- 3-methyl-2-oxobutanoate + (-)CH2H4folate + H2O <-> 2-dehydropantoate + H4PteGlun in the system. 3-methyl-2-oxobutanoate hydroxymethyltransferase;ketopantoate hydroxymethyltransferase (EC 2.1.2.11), encoded by WP_029436681.1.
- ATP + beta-alanine + (R)-pantoate -> AMP + (R)-pantothenate + diphosphate + H+ in the system. pantoate:beta-alanine ligase;pantoate beta-alanine ligase;pantothenate synthetase (EC 6.3.2.1), encoded by WP_029436682.1.

4-aminobutanoate degradation V
- 4-hydroxybutanoyl-CoA -> crotonyl-CoA + H2O in the system. 4-hydroxybutanoyl-CoA dehydratase;4-hydroxybutyryl-CoA dehydratase (EC 4.2.1.120), encoded by WP_029434517.1.
- butanoyl-CoA + ETF-Oxidized + H+ <-> crotonyl-CoA + ETF-Reduced in the system. butyryl-CoA dehydrogenase;butanoyl-CoA dehydrogenase (EC 1.3.8.1), encoded by WP_029434515.1. PMID 13130521, 13319294, 13130522, 7601336.

succinate fermentation to butanoate
- 4-hydroxybutanoyl-CoA -> crotonyl-CoA + H2O in the system. 4-hydroxybutanoyl-CoA dehydratase;4-hydroxybutyryl-CoA dehydratase (EC 4.2.1.120), encoded by WP_029434517.1.
- butanoyl-CoA + ETF-Oxidized + H+ <-> crotonyl-CoA + ETF-Reduced in the system. butyryl-CoA dehydrogenase;butanoyl-CoA dehydrogenase (EC 1.3.8.1), encoded by WP_029434515.1. PMID 13130521, 13319294, 13130522, 7601336.

saframycin A biosynthesis
- 2 3O,4-dimethyl,5-hydroxy L-tyrosyl-[SfmC L-tyrosyl-carrier-protein] + Acyl-alanylglycinyl-SfmB + 2 NADPH -> presaframycin + ACP + 2 ACP + 2 NADP+ + H2O in the system. presaframycin synthase, encoded by WP_029434398.1. PMID 23034225.
- ATP + 4O,5-dimethyl,3-hydroxy L-tyrosine + ACP -> 3O,4-dimethyl,5-hydroxy L-tyrosyl-[SfmC L-tyrosyl-carrier-protein] + AMP + diphosphate in the system. 4O,5-dimethyl,3-hydroxy L-tyrosine-[peptidyl-carrier protein] transferase, encoded by WP_029434398.1.

4-coumarate degradation (aerobic)
- ATP + CoA + 4-coumarate -> AMP + (E)-4-coumaroyl-CoA + diphosphate in the system. 4-coumaroyl-CoA synthetase;4-coumarate coenzyme A ligase;4-coumarate:CoA ligase;4-coumarate--CoA ligase;4-coumarate-CoA ligase (EC 6.2.1.12), encoded by WP_016361088.1.

4-coumarate degradation (anaerobic)
- ATP + CoA + 4-coumarate -> AMP + (E)-4-coumaroyl-CoA + diphosphate in the system. 4-coumaroyl-CoA synthetase;4-coumarate coenzyme A ligase;4-coumarate:CoA ligase;4-coumarate--CoA ligase;4-coumarate-CoA ligase (EC 6.2.1.12), encoded by WP_016361088.1.

4-hydroxybenzoate biosynthesis III (plants)
- ATP + CoA + 4-coumarate -> AMP + (E)-4-coumaroyl-CoA + diphosphate in the system. 4-coumaroyl-CoA synthetase;4-coumarate coenzyme A ligase;4-coumarate:CoA ligase;4-coumarate--CoA ligase;4-coumarate-CoA ligase (EC 6.2.1.12), encoded by WP_016361088.1.

6-gingerol analog biosynthesis (engineered)
- ATP + CoA + 4-coumarate -> AMP + (E)-4-coumaroyl-CoA + diphosphate in the system. 4-coumaroyl-CoA synthetase;4-coumarate coenzyme A ligase;4-coumarate:CoA ligase;4-coumarate--CoA ligase;4-coumarate-CoA ligase (EC 6.2.1.12), encoded by WP_016361088.1.

coumarins biosynthesis (engineered)
- ATP + CoA + 4-coumarate -> AMP + (E)-4-coumaroyl-CoA + diphosphate in the system. 4-coumaroyl-CoA synthetase;4-coumarate coenzyme A ligase;4-coumarate:CoA ligase;4-coumarate--CoA ligase;4-coumarate-CoA ligase (EC 6.2.1.12), encoded by WP_016361088.1.
- ATP + CoA + trans-caffeate -> AMP + trans-caffeoyl-CoA + diphosphate in the system. trans-caffeate--CoA ligase;trans-caffeate:CoA ligase;trans-caffeate coenzyme A ligase;caffeoyl-CoA synthetase;caffeate-CoA ligase (EC 6.2.1.12), encoded by WP_016361088.1.

flavonoid biosynthesis
- ATP + CoA + 4-coumarate -> AMP + (E)-4-coumaroyl-CoA + diphosphate in the system. 4-coumaroyl-CoA synthetase;4-coumarate coenzyme A ligase;4-coumarate:CoA ligase;4-coumarate--CoA ligase;4-coumarate-CoA ligase (EC 6.2.1.12), encoded by WP_016361088.1.

flavonoid di-C-glucosylation
- ATP + CoA + 4-coumarate -> AMP + (E)-4-coumaroyl-CoA + diphosphate in the system. 4-coumaroyl-CoA synthetase;4-coumarate coenzyme A ligase;4-coumarate:CoA ligase;4-coumarate--CoA ligase;4-coumarate-CoA ligase (EC 6.2.1.12), encoded by WP_016361088.1.

naringenin biosynthesis (engineered)
- ATP + CoA + 4-coumarate -> AMP + (E)-4-coumaroyl-CoA + diphosphate in the system. 4-coumaroyl-CoA synthetase;4-coumarate coenzyme A ligase;4-coumarate:CoA ligase;4-coumarate--CoA ligase;4-coumarate-CoA ligase (EC 6.2.1.12), encoded by WP_016361088.1.

phaselate biosynthesis
- ATP + CoA + 4-coumarate -> AMP + (E)-4-coumaroyl-CoA + diphosphate in the system. 4-coumaroyl-CoA synthetase;4-coumarate coenzyme A ligase;4-coumarate:CoA ligase;4-coumarate--CoA ligase;4-coumarate-CoA ligase (EC 6.2.1.12), encoded by WP_016361088.1.

phenylpropanoid biosynthesis
- ATP + CoA + 4-coumarate -> AMP + (E)-4-coumaroyl-CoA + diphosphate in the system. 4-coumaroyl-CoA synthetase;4-coumarate coenzyme A ligase;4-coumarate:CoA ligase;4-coumarate--CoA ligase;4-coumarate-CoA ligase (EC 6.2.1.12), encoded by WP_016361088.1.

rosmarinic acid biosynthesis I
- ATP + CoA + 4-coumarate -> AMP + (E)-4-coumaroyl-CoA + diphosphate in the system. 4-coumaroyl-CoA synthetase;4-coumarate coenzyme A ligase;4-coumarate:CoA ligase;4-coumarate--CoA ligase;4-coumarate-CoA ligase (EC 6.2.1.12), encoded by WP_016361088.1.

umbelliferone biosynthesis
- ATP + CoA + 4-coumarate -> AMP + (E)-4-coumaroyl-CoA + diphosphate in the system. 4-coumaroyl-CoA synthetase;4-coumarate coenzyme A ligase;4-coumarate:CoA ligase;4-coumarate--CoA ligase;4-coumarate-CoA ligase (EC 6.2.1.12), encoded by WP_016361088.1.

xanthohumol biosynthesis
- ATP + CoA + 4-coumarate -> AMP + (E)-4-coumaroyl-CoA + diphosphate in the system. 4-coumaroyl-CoA synthetase;4-coumarate coenzyme A ligase;4-coumarate:CoA ligase;4-coumarate--CoA ligase;4-coumarate-CoA ligase (EC 6.2.1.12), encoded by WP_016361088.1.

methanogenesis from trimethylamine
- coenzyme M + Methylated-MttC-Proteins -> methyl-CoM + MttC-Proteins + H+ in the system. methylated MttC protein:CoM methyltransferase (EC 2.1.1.247), encoded by WP_029434560.1.
- MttC-Proteins + H+ + trimethylamine -> dimethylamine + Methylated-MttC-Proteins in the system. trimethylamine methyltransferase (EC 2.1.1.250), encoded by WP_005027430.1 or WP_029434563.1 or WP_029434954.1.

NADH repair
- (R)-NADHX -> (S)-NADHX in the system. NADHX epimerase (EC 5.1.99.6), encoded by WP_029436621.1. PMID 21994945.

androstenedione degradation
- ATP + CoA + 3-[(3aS,4S,7aS)-7a-methyl-1,5-dioxo-octahydro-1H-inden-4-yl]propanoate -> AMP + 3-[(3aS,4S,7aS)-7a-methyl-1,5-dioxo-octahydro-1H-inden-4-yl]propanoyl-CoA + diphosphate in the system. 3-[(3aS,4S,7aS)-7a-methyl-1,5-dioxo-octahydro-1H-inden-4-yl]propanoyl:CoA ligase;acyl-CoA synthetase (EC 6.2.1.41), encoded by WP_005028547.1.

aerobic respiration I (cytochrome c)
- 2 Cytochromes-C-Oxidized + UQH2 <-> 2 A-REDUCED-TORY-PROTEIN + 2 H+ + UQ in the system. ubiquinol-cytochrome C oxidoreductase;ubiquinolmdashcytochrome-c reductase;ubiquinol-cytochrome c oxidoreductase, encoded by WP_029436060.1.

aerobic respiration II (cytochrome c) (yeast)
- 2 Cytochromes-C-Oxidized + UQH2 <-> 2 A-REDUCED-TORY-PROTEIN + 2 H+ + UQ in the system. ubiquinol-cytochrome C oxidoreductase;ubiquinolmdashcytochrome-c reductase;ubiquinol-cytochrome c oxidoreductase, encoded by WP_029436060.1.

ammonia oxidation IV (autotrophic ammonia oxidizers)
- 2 Cytochromes-C-Oxidized + UQH2 <-> 2 A-REDUCED-TORY-PROTEIN + 2 H+ + UQ in the system. ubiquinol-cytochrome C oxidoreductase;ubiquinolmdashcytochrome-c reductase;ubiquinol-cytochrome c oxidoreductase, encoded by WP_029436060.1.

L-aspartate biosynthesis
- 2-oxoglutarate + L-aspartate <-> L-glutamate + oxaloacetate in the system. aspartate aminotransferase;aspartate transaminase (EC 2.6.1.1), encoded by WCP94_RS01200 [WP_005024736.1] or WP_005025813.1 or WP_005028074.1 or WP_029434457.1.